One subsystem of Path2Models BMID000000141936, a genome-scale metabolic model of Propionibacterium acnes TypeIA2 P.acn33: 2 reactions and 6 genes.
The model assigns no subsystems; reactions are grouped by the KEGG pathway of their KEGG reaction, so a group may be only a fragment of its pathway. Arrows are two-way because the pipeline did not curate directions.

- acetate + L-cysteine zwitterion <=> O-acetyl-L-serine zwitterion + hydrogen sulfide in the intracellular. O3-acetyl-L-serine:hydrogen-sulfide 2-amino-2-carboxyethyltransferase (EC 2.5.1.47, 2.5.1.49, 2.5.1.65, 4.2.99.8), encoded by TIA2EST2_04710 or TIA2EST2_06335 or MetaCyc_GJX4_931_MONOMER or MetaCyc_GJX4_1259_MONOMER. KEGG R00897.
- CoA + O-acetyl-L-serine zwitterion <=> acetyl-CoA(4-) + L-serine in the intracellular. acetyl-CoA:L-serine O-acetyltransferase (EC 2.3.1.30), encoded by TIA2EST2_08590 or MetaCyc_GJX4_1714_MONOMER. KEGG R00586.

Genes: TIA2EST2_04710, TIA2EST2_06335, MetaCyc_GJX4_931_MONOMER, MetaCyc_GJX4_1259_MONOMER, TIA2EST2_08590, MetaCyc_GJX4_1714_MONOMER

Subsystem: Sulfur metabolism